Histidine metabolism in Campylobacter hominis ATCC BAA-381
Subsystem of AGORA 1.03 Campylobacter hominis ATCC BAA-381, a genome-scale metabolic model of Campylobacter hominis ATCC BAA-381. It holds 12 reactions and 13 genes.

1. ATP phosphoribosyltransferase (ATPPRT), EC 2.4.2.17
   ATP + 5-Phospho-alpha-D-ribose 1-diphosphate => Diphosphate + 1-(5-Phosphoribosyl)-ATP  (cytosol)
   Genes: 6666666.58932.peg.1361 and 6666666.58932.peg.1609

2. phosphoribosyl-ATP pyrophosphatase (PRATPP), EC 3.6.1.31
   H2O + 1-(5-Phosphoribosyl)-ATP => H+ + Diphosphate + 1-(5-Phosphoribosyl)-AMP  (cytosol)
   Genes: 6666666.58932.peg.1433 and 6666666.58932.peg.1433

3. phosphoribosyl-AMP cyclohydrolase (PRAMPC), EC 3.5.4.19
   H2O + 1-(5-Phosphoribosyl)-AMP => 1-(5-Phosphoribosyl)-5-[(5-phosphoribosylamino)methylideneamino]imidazole-4-carboxamide  (cytosol)
   Genes: 6666666.58932.peg.1433 and 6666666.58932.peg.1433

4. 1-(5-phosphoribosyl)-5-[(5-phosphoribosylamino)methylideneamino)imidazole-4-carboxamide isomerase (PRMICI), EC 5.3.1.16
   1-(5-Phosphoribosyl)-5-[(5-phosphoribosylamino)methylideneamino]imidazole-4-carboxamide <=> 5-[(5-phospho-1-deoxyribulos-1-ylamino)methylideneamino]-1-(5-phosphoribosyl)imidazole-4-carboxamide  (cytosol)
   Genes: 6666666.58932.peg.941

5. Imidazole-glycerol-3-phosphate synthase (IG3PS), EC 2.4.2.-, 4.1.3.-, 4.3.2.
   L-glutamine + 5-[(5-phospho-1-deoxyribulos-1-ylamino)methylideneamino]-1-(5-phosphoribosyl)imidazole-4-carboxamide => 5-Amino-1-(5-Phospho-D-ribosyl)imidazole-4-carboxamide + D-erythro-1-(Imidazol-4-yl)glycerol 3-phosphate + L-glutamate(1-) + H+  (cytosol)
   Genes: 6666666.58932.peg.626 or 6666666.58932.peg.639 or 6666666.58932.peg.942

6. imidazoleglycerol-phosphate dehydratase (IGPDH), EC 4.2.1.19
   D-erythro-1-(Imidazol-4-yl)glycerol 3-phosphate => H2O + 3-(Imidazol-4-yl)-2-oxopropyl phosphate  (cytosol)
   Genes: 6666666.58932.peg.305

7. Histidinol-phosphate aminotransferase (EC 2.6.1.9) (HSTPTr)
   2-Oxoglutarate + L-Histidinol phosphate <=> L-glutamate(1-) + 3-(Imidazol-4-yl)-2-oxopropyl phosphate  (cytosol)
   Genes: 6666666.58932.peg.1291

8. histidinol-phosphatase (HISTP), EC 3.1.3.15
   H2O + L-Histidinol phosphate => L-Histidinol + phosphate  (cytosol)
   Genes: 6666666.58932.peg.1483

9. histidinol dehydrogenase (HISTD), EC 1.1.1.23
   H2O + L-Histidinol + 2 NAD+ => 3 H+ + L-histidine + 2 NADH  (cytosol)
   Genes: 6666666.58932.peg.1209

10. L-histidinol:NAD+ oxidoreductase (HISTDOX)
   L-Histidinol + NAD+ <=> H+ + L-Histidinal + NADH  (cytosol)
   Genes: 6666666.58932.peg.1209

11. L-histidinal:NAD+ oxidoreductase (HISTLOX)
   H2O + L-Histidinal + NAD+ => 2 H+ + L-histidine + NADH  (cytosol)
   Genes: 6666666.58932.peg.1209

12. iad[c] amidohydrolase (INHINDH)
   H2O + Indole-3-acetamide => indole-3-acetate + Ammonium  (cytosol)
   Genes: 6666666.58932.peg.1758 or 6666666.58932.peg.1118

Genes: 6666666.58932.peg.1361, 6666666.58932.peg.1609, 6666666.58932.peg.1209, 6666666.58932.peg.1483, 6666666.58932.peg.1291, 6666666.58932.peg.626, 6666666.58932.peg.639, 6666666.58932.peg.942, 6666666.58932.peg.305, 6666666.58932.peg.1758, 6666666.58932.peg.1118, 6666666.58932.peg.1433, 6666666.58932.peg.941